A KEGG organism pathway
Organism: Akanthomyces muscarius (Eukaryotes > Fungi > Ascomycetes > Sordariomycetes)
The steps and any description are KEGG's general ones. This genome's genes are matched to them by orthology.

## Reaction sequence 1
(1) Glycine => 5-Aminolevulinate. Succinyl-CoA + Glycine <=> 5-Aminolevulinate + CoA + CO2 (R00830, EC 2.3.1.37). Catalysed by 5-aminolevulinate synthase: LMH87_004188.
(2) 5-Aminolevulinate => Porphobilinogen. 2 5-Aminolevulinate <=> Porphobilinogen + 2 H2O (R00036, EC 4.2.1.24). Catalysed by porphobilinogen synthase: LMH87_010450.
(3) Porphobilinogen => Hydroxymethylbilane. 4 Porphobilinogen + H2O <=> Hydroxymethylbilane + 4 Ammonia (R00084, EC 2.5.1.61). Catalysed by hydroxymethylbilane synthase: LMH87_002207, LMH87_010874.
(4) Hydroxymethylbilane => Uroporphyrinogen III. Hydroxymethylbilane <=> Uroporphyrinogen III + H2O (R03165, EC 4.2.1.75). Catalysed by uroporphyrinogen-III synthase: LMH87_005817.
(5) Uroporphyrinogen III => Coproporphyrinogen III. Uroporphyrinogen III <=> Coproporphyrinogen III + 4 CO2 (R03197, EC 4.1.1.37). Catalysed by uroporphyrinogen decarboxylase: LMH87_012040.
(6) Coproporphyrinogen III => Protoporphyrinogen IX. Coproporphyrinogen III + Oxygen <=> Protoporphyrinogen IX + 2 CO2 + 2 H2O (R03220, EC 1.3.3.3). Catalysed by coproporphyrinogen III oxidase: LMH87_009821.
(7) Protoporphyrinogen IX => Protoporphyrin. Protoporphyrinogen IX + 3 Oxygen <=> Protoporphyrin + 3 Hydrogen peroxide (R03222, EC 1.3.3.4). Catalysed by protoporphyrinogen/coproporphyrinogen III oxidase: LMH87_012119.
(8) Protoporphyrin => Heme. Protoporphyrin + Fe2+ <=> Heme + 2 H+ (R00310, EC 4.98.1.1). Catalysed by protoporphyrin/coproporphyrin ferrochelatase: LMH87_006930.

## Reaction sequence 2
(1) L-Tryptophan => L-Formylkynurenine. L-Tryptophan + Oxygen <=> L-Formylkynurenine (R00678, EC 1.13.11.52). Catalysed by indoleamine 2,3-dioxygenase: LMH87_007130, LMH87_007825, LMH87_008562, LMH87_012010.
(2) L-Formylkynurenine => L-Kynurenine. L-Formylkynurenine + H2O <=> Formate + L-Kynurenine (R01959, EC 3.5.1.9). Catalysed by kynurenine formamidase: LMH87_004394.
(3) L-Kynurenine => 3-Hydroxy-L-kynurenine. L-Kynurenine + Oxygen + NADPH + H+ <=> 3-Hydroxy-L-kynurenine + NADP+ + H2O (R01960, EC 1.14.13.9). Catalysed by kynurenine 3-monooxygenase: LMH87_005379.
(4) 3-Hydroxy-L-kynurenine => 3-Hydroxyanthranilate. 3-Hydroxy-L-kynurenine + H2O <=> 3-Hydroxyanthranilate + L-Alanine (R02668, EC 3.7.1.3). Catalysed by kynureninase: LMH87_007129, LMH87_008564.
(5) 3-Hydroxyanthranilate => 2-Amino-3-carboxymuconate semialdehyde. 3-Hydroxyanthranilate + Oxygen <=> 2-Amino-3-carboxymuconate semialdehyde (R02665, EC 1.13.11.6). Catalysed by 3-hydroxyanthranilate 3,4-dioxygenase: LMH87_003707.
(6) 2-Amino-3-carboxymuconate semialdehyde => Quinolinate. Quinolinate + H2O <=> 2-Amino-3-carboxymuconate semialdehyde (R04293). Non-enzymatic.
(7) Quinolinate => Nicotinate D-ribonucleotide. Nicotinate D-ribonucleotide + Diphosphate + CO2 <=> Quinolinate + 5-Phospho-alpha-D-ribose 1-diphosphate (R03348, EC 2.4.2.19). Catalysed by nicotinate-nucleotide pyrophosphorylase (carboxylating): LMH87_011230.
(8) Nicotinate D-ribonucleotide => Deamino-NAD+. ATP + Nicotinate D-ribonucleotide <=> Diphosphate + Deamino-NAD+ (R03005, EC 2.7.7.1, 2.7.7.18). Catalysed by nicotinamide mononucleotide adenylyltransferase: LMH87_010305, LMH87_012111.
(9) Deamino-NAD+ => NAD+. ATP + Deamino-NAD+ + L-Glutamine + H2O <=> AMP + Diphosphate + NAD+ + L-Glutamate (R00257, EC 6.3.5.1). Catalysed by NAD+ synthase (glutamine-hydrolysing): LMH87_011432.

## Reaction sequence 3
(1) L-Glutamine => Carbamoyl phosphate. 2 ATP + L-Glutamine + HCO3- + H2O <=> 2 ADP + Orthophosphate + L-Glutamate + Carbamoyl phosphate (R00575, EC 6.3.5.5). Catalysed by carbamoyl-phosphate synthase large subunit: LMH87_011487; carbamoyl-phosphate synthase small subunit: LMH87_006693; carbamoyl-phosphate synthase / aspartate carbamoyltransferase: LMH87_006695.
(2) Carbamoyl phosphate => N-Carbamoyl-L-aspartate. Carbamoyl phosphate + L-Aspartate <=> Orthophosphate + N-Carbamoyl-L-aspartate (R01397, EC 2.1.3.2). Catalysed by carbamoyl-phosphate synthase / aspartate carbamoyltransferase: LMH87_006695.
(3) N-Carbamoyl-L-aspartate => (S)-Dihydroorotate. (S)-Dihydroorotate + H2O <=> N-Carbamoyl-L-aspartate (R01993, EC 3.5.2.3). Catalysed by dihydroorotase: LMH87_000171.
(4) (S)-Dihydroorotate => Orotate. (S)-Dihydroorotate + Quinone <=> Orotate + Hydroquinone (R01868, EC 1.3.5.2). Catalysed by dihydroorotate dehydrogenase: LMH87_009895.
(5) Orotate + 5-Phospho-alpha-D-ribose 1-diphosphate => Orotidine 5'-phosphate. Orotidine 5'-phosphate + Diphosphate <=> Orotate + 5-Phospho-alpha-D-ribose 1-diphosphate (R01870, EC 2.4.2.10). Catalysed by orotate phosphoribosyltransferase: LMH87_006248; uridine monophosphate synthetase: LMH87_011194.
(6) Orotidine 5'-phosphate => UMP. Orotidine 5'-phosphate <=> UMP + CO2 (R00965, EC 4.1.1.23). Catalysed by orotidine-5'-phosphate decarboxylase: LMH87_002643; uridine monophosphate synthetase: LMH87_011194.

## Reaction sequence 4 (genes listed for only part of it)
(1) Glycine + NAD+ => ADP-5-ethyl-4-methylthiazole-2-carboxylate. NAD+ + Glycine + [Protein]-L-cysteine <=> ADP-5-ethyl-4-methylthiazole-2-carboxylate + Nicotinamide + [Protein]-dehydroalanine + 3 H2O (R10685, EC 2.4.2.60). Catalysed by cysteine-dependent adenosine diphosphate thiazole synthase: LMH87_003448.
(2) ADP-5-ethyl-4-methylthiazole-2-carboxylate => 2-(2-Carboxy-4-methylthiazol-5-yl)ethyl phosphate. Reaction R10711. No gene is listed for this step.
(3) New starting compound: Pyridoxal phosphate => 4-Amino-2-methyl-5-(phosphooxymethyl)pyrimidine. Pyridoxal phosphate + L-Histidine <=> 4-Amino-2-methyl-5-(phosphooxymethyl)pyrimidine (R10686). Catalysed by pyrimidine precursor biosynthesis enzyme: LMH87_009374.
(4) 4-Amino-2-methyl-5-(phosphooxymethyl)pyrimidine => 4-Amino-5-hydroxymethyl-2-methylpyrimidine diphosphate. ATP + 4-Amino-2-methyl-5-(phosphooxymethyl)pyrimidine <=> ADP + 4-Amino-5-hydroxymethyl-2-methylpyrimidine diphosphate (R04509, EC 2.7.4.7). Catalysed by hydroxymethylpyrimidine/phosphomethylpyrimidine kinase / thiaminase: LMH87_004284, LMH87_010803.
(5) 4-Amino-5-hydroxymethyl-2-methylpyrimidine diphosphate + 2-(2-Carboxy-4-methylthiazol-5-yl)ethyl phosphate => Thiamin monophosphate. 4-Amino-5-hydroxymethyl-2-methylpyrimidine diphosphate + 2-(2-Carboxy-4-methylthiazol-5-yl)ethyl phosphate <=> Thiamin monophosphate + Diphosphate + CO2 (R10712, EC 2.5.1.3). Catalysed by thiamine-phosphate diphosphorylase / hydroxyethylthiazole kinase: LMH87_004190.
(6) Thiamin monophosphate => Thiamine. Thiamin monophosphate + H2O <=> Thiamine + Orthophosphate (R02135, EC 3.1.3.1). Catalysed by alkaline phosphatase: LMH87_010832.
(7) Thiamine => Thiamin diphosphate. ATP + Thiamine <=> AMP + Thiamin diphosphate (R00619, EC 2.7.6.2). Catalysed by thiamine pyrophosphokinase: LMH87_007085.

## Reaction sequence 5
(1) IMP => N6-(1,2-Dicarboxyethyl)-AMP. GTP + IMP + L-Aspartate <=> GDP + Orthophosphate + N6-(1,2-Dicarboxyethyl)-AMP (R01135, EC 6.3.4.4). Catalysed by adenylosuccinate synthase: LMH87_010451, LMH87_011898, LMH87_012322.
(2) N6-(1,2-Dicarboxyethyl)-AMP => AMP. N6-(1,2-Dicarboxyethyl)-AMP <=> Fumarate + AMP (R01083, EC 4.3.2.2). Catalysed by adenylosuccinate lyase: LMH87_008443.
(3) AMP => ADP. ATP + AMP <=> 2 ADP (R00127, EC 2.7.4.3). Catalysed by adenylate kinase: LMH87_009818; adenylate kinase: LMH87_004527. Alternatively: Nucleoside triphosphate + AMP <=> NDP + ADP (R00333, EC 2.7.4.10). Catalysed by nucleoside-triphosphate--adenylate kinase: LMH87_007425.
(4) ADP => ATP. ATP + NDP <=> ADP + Nucleoside triphosphate (R00331, EC 2.7.4.6). Catalysed by nucleoside-diphosphate kinase: LMH87_007312.

## Reaction sequence 6
(1) UMP <=> UDP. ATP + UMP <=> ADP + UDP (R00158, EC 2.7.4.14). Catalysed by UMP-CMP kinase: LMH87_002642, LMH87_003829.
(2) UDP <=> UTP. ATP + UDP <=> ADP + UTP (R00156, EC 2.7.4.6). Catalysed by nucleoside-diphosphate kinase: LMH87_007312.
(3) UTP => CTP. ATP + UTP + Ammonia <=> ADP + Orthophosphate + CTP (R00571, EC 6.3.4.2). Catalysed by CTP synthase: LMH87_007827. Alternatively: ATP + UTP + L-Glutamine + H2O <=> ADP + Orthophosphate + CTP + L-Glutamate (R00573, EC 6.3.4.2). Catalysed by CTP synthase: LMH87_007827.
(4) CTP <=> CDP. ATP + CDP <=> ADP + CTP (R00570, EC 2.7.4.6). Catalysed by nucleoside-diphosphate kinase: LMH87_007312.

## Reaction sequence 7
(1) Pimeloyl-[acyl-carrier protein] => 8-Amino-7-oxononanoate. Pimeloyl-[acyl-carrier protein] + L-Alanine <=> 8-Amino-7-oxononanoate + Acyl-carrier protein + CO2 (R10124, EC 2.3.1.47). Catalysed by 8-amino-7-oxononanoate synthase: LMH87_000368.
(2) New starting compound: Pimeloyl-CoA => 8-Amino-7-oxononanoate. Pimeloyl-CoA + L-Alanine <=> 8-Amino-7-oxononanoate + CoA + CO2 (R03210, EC 2.3.1.47). Catalysed by 8-amino-7-oxononanoate synthase: LMH87_000368.
(3) 8-Amino-7-oxononanoate => 7,8-Diaminononanoate. S-Adenosyl-L-methionine + 8-Amino-7-oxononanoate <=> S-Adenosyl-4-methylthio-2-oxobutanoate + 7,8-Diaminononanoate (R03231, EC 2.6.1.62). Catalysed by bifunctional dethiobiotin synthetase / spermidine---8-amino-7-oxononanoate transaminase: LMH87_000367.
(4) 7,8-Diaminononanoate => Dethiobiotin. ATP + 7,8-Diaminononanoate + CO2 <=> ADP + Orthophosphate + Dethiobiotin (R03182, EC 6.3.3.3). Catalysed by bifunctional dethiobiotin synthetase / spermidine---8-amino-7-oxononanoate transaminase: LMH87_000367.
(5) Dethiobiotin => Biotin. Dethiobiotin + Sulfur donor + 2 S-Adenosyl-L-methionine + 2 e- + 2 H+ <=> Biotin + 2 L-Methionine + 2 5'-Deoxyadenosine (R01078, EC 2.8.1.6). Catalysed by biotin synthase: LMH87_000369.

## Reaction sequence 8
(1) GTP => (8S)-3',8-Cyclo-7,8-dihydroguanosine 5'-triphosphate. GTP + S-Adenosyl-L-methionine + Reduced acceptor <=> (8S)-3',8-Cyclo-7,8-dihydroguanosine 5'-triphosphate + 5'-Deoxyadenosine + L-Methionine + Acceptor (R09394, EC 4.1.99.22). Catalysed by GTP 3',8-cyclase: LMH87_008270; GTP 3',8-cyclase / cyclic pyranopterin monophosphate synthase: LMH87_003305.
(2) (8S)-3',8-Cyclo-7,8-dihydroguanosine 5'-triphosphate => Precursor Z. (8S)-3',8-Cyclo-7,8-dihydroguanosine 5'-triphosphate + H2O <=> Precursor Z + Diphosphate (R11372, EC 4.6.1.17). Catalysed by GTP 3',8-cyclase / cyclic pyranopterin monophosphate synthase: LMH87_003305.
(3) Precursor Z => Molybdopterin. Precursor Z + 2 Thiocarboxy-[sulfur-carrier protein] <=> Molybdopterin + 2 Sulfur-carrier protein (R09395, EC 2.8.1.12). Catalysed by molybdopterin synthase catalytic subunit: LMH87_002491.
(4) Molybdopterin => Adenylated molybdopterin. ATP + Molybdopterin <=> Diphosphate + Adenylated molybdopterin (R09726, EC 2.7.7.75). Catalysed by gephyrin: LMH87_006578.
(5) Adenylated molybdopterin => Molybdoenzyme molybdenum cofactor. Adenylated molybdopterin + Molybdate <=> Molybdoenzyme molybdenum cofactor + AMP + H2O (R09735, EC 2.10.1.1). Catalysed by gephyrin: LMH87_006578.

## Reaction sequence 9
(1) Tetrahydrofolate => 5,10-Methylenetetrahydrofolate. 5,10-Methylenetetrahydrofolate + Glycine + H2O <=> Tetrahydrofolate + L-Serine (R00945, EC 2.1.2.1). Catalysed by glycine hydroxymethyltransferase: LMH87_000978, LMH87_005622.
(2) 5,10-Methylenetetrahydrofolate <=> 5,10-Methenyltetrahydrofolate. 5,10-Methylenetetrahydrofolate + NADP+ <=> 5,10-Methenyltetrahydrofolate + NADPH (R01220, EC 1.5.1.5). Catalysed by methylenetetrahydrofolate dehydrogenase (NADP+) / methenyltetrahydrofolate cyclohydrolase / formyltetrahydrofolate synthetase: LMH87_011782.
(3) 5,10-Methenyltetrahydrofolate <=> 10-Formyltetrahydrofolate. 5,10-Methenyltetrahydrofolate + H2O <=> 10-Formyltetrahydrofolate + H+ (R01655, EC 3.5.4.9). Catalysed by methylenetetrahydrofolate dehydrogenase (NADP+) / methenyltetrahydrofolate cyclohydrolase / formyltetrahydrofolate synthetase: LMH87_011782.
(4) 10-Formyltetrahydrofolate => Tetrahydrofolate. Tetrahydrofolate + Formate + ATP <=> ADP + Orthophosphate + 10-Formyltetrahydrofolate (R00943, EC 6.3.4.3). Catalysed by methylenetetrahydrofolate dehydrogenase (NADP+) / methenyltetrahydrofolate cyclohydrolase / formyltetrahydrofolate synthetase: LMH87_011782.

## Reaction sequence 10
(1) L-Glutamate => gamma-L-Glutamyl-L-cysteine. ATP + L-Glutamate + L-Cysteine <=> ADP + Orthophosphate + gamma-L-Glutamyl-L-cysteine (R00894, EC 6.3.2.2). Catalysed by glutamate---cysteine ligase catalytic subunit: LMH87_000819; glutamate---cysteine ligase regulatory subunit: LMH87_004032.
(2) gamma-L-Glutamyl-L-cysteine => Glutathione. ATP + gamma-L-Glutamyl-L-cysteine + Glycine <=> ADP + Orthophosphate + Glutathione (R00497, EC 6.3.2.3). Catalysed by glutathione synthase: LMH87_004186.

## Reaction sequence 11
(1) Octanoyl-[acp] => [Glycine cleavage system H]-N6-octanoyl-L-lysine. Octanoyl-[acp] + Glycine cleavage system H <=> [Glycine cleavage system H]-N6-octanoyl-L-lysine + Acyl-carrier protein (R12428, EC 2.3.1.181). Catalysed by lipoyl(octanoyl) transferase 2: LMH87_002176.
(2) [Glycine cleavage system H]-N6-octanoyl-L-lysine => Dihydrolipoylprotein. [Glycine cleavage system H]-N6-octanoyl-L-lysine + [Fe-S] cluster scaffold protein carrying a [4Fe-4S]2+ cluster + 2 S-Adenosyl-L-methionine + 2 Reduced [2Fe-2S] ferredoxin + 8 H+ <=> Dihydrolipoylprotein + [Fe-S] cluster scaffold protein + 2 Hydrogen sulfide + 4 Fe2+ + 2 L-Methionine + 2 5'-Deoxyadenosine + 2 Oxidized [2Fe-2S] ferredoxin (R12424, EC 2.8.1.8). Catalysed by lipoyl synthase: LMH87_010411.

## Reaction sequence 12 (genes listed for only part of it)
(1) L-Glutamate => L-Glutamyl-tRNA(Glu). tRNA(Glu) + L-Glutamate + ATP <=> L-Glutamyl-tRNA(Glu) + Diphosphate + AMP (R05578, EC 6.1.1.17). Catalysed by glutamyl-tRNA synthetase: LMH87_002995, LMH87_004964, LMH87_010809.
(2) L-Glutamyl-tRNA(Glu) => (S)-4-Amino-5-oxopentanoate. Reaction R04109. No gene is listed for this step.
(3) (S)-4-Amino-5-oxopentanoate => 5-Aminolevulinate. 5-Aminolevulinate <=> (S)-4-Amino-5-oxopentanoate (R02272, EC 5.4.3.8). Catalysed by glutamate-1-semialdehyde 2,1-aminomutase: LMH87_011521.
(4) 5-Aminolevulinate => Porphobilinogen. Reaction R00036 (LMH87_010450), as in step 2 of reaction sequence 1.
(5) Porphobilinogen => Hydroxymethylbilane. Reaction R00084 (LMH87_002207, LMH87_010874), as in step 3 of reaction sequence 1.
(6) Hydroxymethylbilane => Uroporphyrinogen III. Reaction R03165 (LMH87_005817), as in step 4 of reaction sequence 1.
(7) Uroporphyrinogen III => Coproporphyrinogen III. Reaction R03197 (LMH87_012040), as in step 5 of reaction sequence 1.
(8) Coproporphyrinogen III => Protoporphyrinogen IX. Reaction R03220 (LMH87_009821), as in step 6 of reaction sequence 1.
(9) Protoporphyrinogen IX => Protoporphyrin. Reaction R03222 (LMH87_012119), as in step 7 of reaction sequence 1.
(10) Protoporphyrin => Heme. Reaction R00310 (LMH87_006930), as in step 8 of reaction sequence 1.

## Reaction sequence 13 (genes listed for only part of it)
(1) GTP => 2,5-Diamino-6-(5-phospho-D-ribosylamino)pyrimidin-4(3H)-one. GTP + 4 H2O <=> Formate + 2,5-Diamino-6-(5-phospho-D-ribosylamino)pyrimidin-4(3H)-one + 2 Orthophosphate (R00425, EC 3.5.4.25). Catalysed by GTP cyclohydrolase II: LMH87_000089.
(2) 2,5-Diamino-6-(5-phospho-D-ribosylamino)pyrimidin-4(3H)-one => 2,5-Diamino-6-(5-phospho-D-ribitylamino)pyrimidin-4(3H)-one. 2,5-Diamino-6-(5-phospho-D-ribosylamino)pyrimidin-4(3H)-one + NADH + H+ <=> 2,5-Diamino-6-(5-phospho-D-ribitylamino)pyrimidin-4(3H)-one + NAD+ (R09375, EC 1.1.1.302). Catalysed by 2,5-diamino-6-(ribosylamino)-4(3H)-pyrimidinone 5'-phosphate reductase: LMH87_006219. Alternatively: 2,5-Diamino-6-(5-phospho-D-ribosylamino)pyrimidin-4(3H)-one + NADPH + H+ <=> 2,5-Diamino-6-(5-phospho-D-ribitylamino)pyrimidin-4(3H)-one + NADP+ (R09376, EC 1.1.1.302). Catalysed by 2,5-diamino-6-(ribosylamino)-4(3H)-pyrimidinone 5'-phosphate reductase: LMH87_006219.
(3) 2,5-Diamino-6-(5-phospho-D-ribitylamino)pyrimidin-4(3H)-one => 5-Amino-6-(5'-phospho-D-ribitylamino)uracil. Reaction R09377. No gene is listed for this step.
(4) 5-Amino-6-(5'-phospho-D-ribitylamino)uracil => 5-Amino-6-(1-D-ribitylamino)uracil. Reaction R07280. No gene is listed for this step.
(5) New starting compound: D-Ribulose 5-phosphate => L-3,4-Dihydroxybutan-2-one 4-phosphate. D-Ribulose 5-phosphate <=> L-3,4-Dihydroxybutan-2-one 4-phosphate + Formate (R07281, EC 4.1.99.12). Catalysed by 3,4-dihydroxy 2-butanone 4-phosphate synthase: LMH87_011359.
(6) 5-Amino-6-(1-D-ribitylamino)uracil + L-3,4-Dihydroxybutan-2-one 4-phosphate => 6,7-Dimethyl-8-(D-ribityl)lumazine. 5-Amino-6-(1-D-ribitylamino)uracil + L-3,4-Dihydroxybutan-2-one 4-phosphate <=> 6,7-Dimethyl-8-(D-ribityl)lumazine + 2 H2O + Orthophosphate (R04457, EC 2.5.1.78). Catalysed by 6,7-dimethyl-8-ribityllumazine synthase: LMH87_007186.
(7) 6,7-Dimethyl-8-(D-ribityl)lumazine => Riboflavin. 2 6,7-Dimethyl-8-(D-ribityl)lumazine <=> Riboflavin + 5-Amino-6-(1-D-ribitylamino)uracil (R00066, EC 2.5.1.9). Catalysed by riboflavin synthase: LMH87_007229.
(8) Riboflavin => FMN. ATP + Riboflavin <=> ADP + FMN (R00549, EC 2.7.1.26). Catalysed by riboflavin kinase: LMH87_010899.
(9) FMN => FAD. ATP + FMN <=> Diphosphate + FAD (R00161, EC 2.7.7.2). Catalysed by FAD synthetase: LMH87_011238.

## Reaction sequence 14 (genes listed for only part of it)
(1) L-Glutamyl-tRNA(Glu) => (S)-4-Amino-5-oxopentanoate. Reaction R04109. No gene is listed for this step.
(2) (S)-4-Amino-5-oxopentanoate => 5-Aminolevulinate. Reaction R02272 (LMH87_011521), as in step 3 of reaction sequence 12.
(3) 5-Aminolevulinate => Porphobilinogen. Reaction R00036 (LMH87_010450), as in step 2 of reaction sequence 1.
(4) Porphobilinogen => Hydroxymethylbilane. Reaction R00084 (LMH87_002207, LMH87_010874), as in step 3 of reaction sequence 1.
(5) Hydroxymethylbilane => Uroporphyrinogen III. Reaction R03165 (LMH87_005817), as in step 4 of reaction sequence 1.
(6) Uroporphyrinogen III => Precorrin 2. 2 S-Adenosyl-L-methionine + Uroporphyrinogen III <=> 2 S-Adenosyl-L-homocysteine + Precorrin 2 (R03194, EC 2.1.1.107). Catalysed by uroporphyrin-III C-methyltransferase: LMH87_010417.
(7) Precorrin 2 => Sirohydrochlorin. Precorrin 2 + NAD+ <=> Sirohydrochlorin + NADH + H+ (R03947, EC 1.3.1.76). Catalysed by precorrin-2 dehydrogenase / sirohydrochlorin ferrochelatase: LMH87_009119.
(8) Sirohydrochlorin => Siroheme. Siroheme + 2 H+ <=> Fe2+ + Sirohydrochlorin (R02864, EC 4.99.1.4). Catalysed by precorrin-2 dehydrogenase / sirohydrochlorin ferrochelatase: LMH87_009119.

## Reaction sequence 15 (genes listed for only part of it)
(1) L-Glutamyl-tRNA(Glu) => (S)-4-Amino-5-oxopentanoate. Reaction R04109. No gene is listed for this step.
(2) (S)-4-Amino-5-oxopentanoate => 5-Aminolevulinate. Reaction R02272 (LMH87_011521), as in step 3 of reaction sequence 12.
(3) 5-Aminolevulinate => Porphobilinogen. Reaction R00036 (LMH87_010450), as in step 2 of reaction sequence 1.
(4) Porphobilinogen => Hydroxymethylbilane. Reaction R00084 (LMH87_002207, LMH87_010874), as in step 3 of reaction sequence 1.
(5) Hydroxymethylbilane => Uroporphyrinogen III. Reaction R03165 (LMH87_005817), as in step 4 of reaction sequence 1.
(6) Uroporphyrinogen III => Coproporphyrinogen III. Reaction R03197 (LMH87_012040), as in step 5 of reaction sequence 1.
(7) Coproporphyrinogen III => Coproporphyrin III. Coproporphyrinogen III + 3 Oxygen <=> Coproporphyrin III + 3 Hydrogen peroxide (R04178, EC 1.3.3.15). Catalysed by protoporphyrinogen/coproporphyrinogen III oxidase: LMH87_012119.
(8) Coproporphyrin III => Fe-coproporphyrin III. Fe-coproporphyrin III + 2 H+ <=> Coproporphyrin III + Fe2+ (R11329, EC 4.99.1.9). Catalysed by protoporphyrin/coproporphyrin ferrochelatase: LMH87_006930.
(9) Fe-coproporphyrin III => Heme. Reaction R11522. No gene is listed for this step.

## Reaction sequence 16 (genes listed for only part of it)
(1) 4-Hydroxybenzoate + all-trans-Polyprenyl diphosphate => 4-Hydroxy-3-polyprenylbenzoate. Reaction R05000. No gene is listed for this step.
(2) 4-Hydroxy-3-polyprenylbenzoate => 3,4-Dihydroxy-5-polyprenylbenzoate. 4-Hydroxy-3-polyprenylbenzoate + 2 Reduced [2Fe-2S] ferredoxin + Oxygen + 2 H+ <=> 3,4-Dihydroxy-5-polyprenylbenzoate + 2 Oxidized [2Fe-2S] ferredoxin + H2O (R08770, EC 1.14.15.45). Catalysed by 4-hydroxy-3-polyprenylbenzoate 5-hydroxylase / 2-methoxy-6-polyprenylphenol 4-hydroxylase: LMH87_003951.
(3) 3,4-Dihydroxy-5-polyprenylbenzoate => 3-Methoxy-4-hydroxy-5-polyprenylbenzoate. 3,4-Dihydroxy-5-polyprenylbenzoate + S-Adenosyl-L-methionine <=> 3-Methoxy-4-hydroxy-5-polyprenylbenzoate + S-Adenosyl-L-homocysteine (R08771, EC 2.1.1.114). Catalysed by polyprenyldihydroxybenzoate methyltransferase / 3-demethylubiquinol 3-O-methyltransferase: LMH87_011360.
(4) 3-Methoxy-4-hydroxy-5-polyprenylbenzoate => 2-Polyprenyl-6-methoxyphenol. 3-Methoxy-4-hydroxy-5-polyprenylbenzoate <=> 2-Polyprenyl-6-methoxyphenol + CO2 (R08772, EC 4.1.1.130). Catalysed by 4-hydroxy-3-methoxy-5-polyprenylbenzoate decarboxylase: LMH87_001995.
(5) 2-Polyprenyl-6-methoxyphenol => 2-Methoxy-6-all-trans-polyprenyl-1,4-benzoquinol. 2-Polyprenyl-6-methoxyphenol + 2 Reduced [2Fe-2S] ferredoxin + Oxygen + 2 H+ <=> 2-Methoxy-6-all-trans-polyprenyl-1,4-benzoquinol + 2 Oxidized [2Fe-2S] ferredoxin + H2O (R13426, EC 1.14.15.46). Catalysed by 4-hydroxy-3-polyprenylbenzoate 5-hydroxylase / 2-methoxy-6-polyprenylphenol 4-hydroxylase: LMH87_003951.
(6) 2-Methoxy-6-all-trans-polyprenyl-1,4-benzoquinol => 5-Methoxy-2-methyl-3-(all-trans-polyprenyl)benzene-1,4-diol. S-Adenosyl-L-methionine + 2-Methoxy-6-all-trans-polyprenyl-1,4-benzoquinol <=> S-Adenosyl-L-homocysteine + 5-Methoxy-2-methyl-3-(all-trans-polyprenyl)benzene-1,4-diol (R09737, EC 2.1.1.201). Catalysed by 2-methoxy-6-polyprenyl-1,4-benzoquinol methylase: LMH87_000616.
(7) 5-Methoxy-2-methyl-3-(all-trans-polyprenyl)benzene-1,4-diol => 2-Polyprenyl-3-methyl-6-methoxy-1,4-benzoquinone. Reaction R13456. No gene is listed for this step.
(8) 2-Polyprenyl-3-methyl-6-methoxy-1,4-benzoquinone => 2-Polyprenyl-3-methyl-5-hydroxy-6-methoxy-1,4-benzoquinone. 2-Polyprenyl-3-methyl-6-methoxy-1,4-benzoquinone + NADH + Oxygen <=> 2-Polyprenyl-3-methyl-5-hydroxy-6-methoxy-1,4-benzoquinone + NAD+ + H2O (R13408, EC 1.14.13.253). Catalysed by 3-demethoxyubiquinone 3-hydroxylase (NADH): LMH87_000848.
(9) 2-Polyprenyl-3-methyl-5-hydroxy-6-methoxy-1,4-benzoquinone => Ubiquinone. 2-Polyprenyl-3-methyl-5-hydroxy-6-methoxy-1,4-benzoquinone + S-Adenosyl-L-methionine <=> Ubiquinone + S-Adenosyl-L-homocysteine (R08781, EC 2.1.1.64). Catalysed by polyprenyldihydroxybenzoate methyltransferase / 3-demethylubiquinol 3-O-methyltransferase: LMH87_011360.

## Reaction sequence 17 (genes listed for only part of it)
(1) D-Glucose 1-phosphate => UDP-glucose. UTP + D-Glucose 1-phosphate <=> Diphosphate + UDP-glucose (R00289, EC 2.7.7.9). Catalysed by UTP--glucose-1-phosphate uridylyltransferase: LMH87_005113.
(2) UDP-glucose => UDP-glucuronate. UDP-glucose + H2O + 2 NAD+ <=> UDP-glucuronate + 2 NADH + 2 H+ (R00286, EC 1.1.1.22). Catalysed by UDPglucose 6-dehydrogenase: LMH87_003401.
(3) UDP-glucuronate => beta-D-Glucuronoside. Reaction R01383. No gene is listed for this step.
(4) beta-D-Glucuronoside => D-Glucuronate. Reaction R01478. No gene is listed for this step.
(5) D-Glucuronate => L-Gulonate. L-Gulonate + NADP+ <=> D-Glucuronate + NADPH + H+ (R01481, EC 1.1.1.2). Catalysed by alcohol dehydrogenase (NADP+): LMH87_002839, LMH87_008360, LMH87_008953, LMH87_012009.
(6) L-Gulonate => L-Gulono-1,4-lactone. L-Gulono-1,4-lactone + H2O <=> L-Gulonate (R02933, EC 3.1.1.17). Catalysed by gluconolactonase: LMH87_002843, LMH87_010490.
(7) L-Gulono-1,4-lactone => Ascorbate. Reaction R03184 then R00647 or R10053. No gene is listed for this step.

## Reaction sequence 18 (genes listed for only part of it)
(1) L-Valine <=> 3-Methyl-2-oxobutanoic acid. L-Valine + 2-Oxoglutarate <=> 3-Methyl-2-oxobutanoic acid + L-Glutamate (R01214, EC 2.6.1.42). Catalysed by branched-chain amino acid aminotransferase: LMH87_000043, LMH87_006722, LMH87_009196, LMH87_010289.
(2) 3-Methyl-2-oxobutanoic acid => 2-Dehydropantoate. 5,10-Methylenetetrahydrofolate + 3-Methyl-2-oxobutanoic acid + H2O <=> Tetrahydrofolate + 2-Dehydropantoate (R01226, EC 2.1.2.11). Catalysed by 3-methyl-2-oxobutanoate hydroxymethyltransferase: LMH87_009201.
(3) 2-Dehydropantoate => (R)-Pantoate. (R)-Pantoate + NADP+ <=> 2-Dehydropantoate + NADPH + H+ (R02472, EC 1.1.1.169). Catalysed by 2-dehydropantoate 2-reductase: LMH87_000654, LMH87_003485.
(4) New starting compound: L-Aspartate => beta-Alanine. Reaction R00489. No gene is listed for this step.
(5) (R)-Pantoate + beta-Alanine => Pantothenate. ATP + (R)-Pantoate + beta-Alanine <=> AMP + Diphosphate + Pantothenate (R02473, EC 6.3.2.1). Catalysed by pantoate--beta-alanine ligase: LMH87_008033.

## Reaction sequence 19 (genes listed for only part of it)
(1) Pantothenate => D-4'-Phosphopantothenate. ATP + Pantothenate <=> ADP + D-4'-Phosphopantothenate (R03018, EC 2.7.1.33). Catalysed by type II pantothenate kinase: LMH87_002374.
(2) D-4'-Phosphopantothenate => (R)-4'-Phosphopantothenoyl-L-cysteine. ATP + D-4'-Phosphopantothenate + L-Cysteine <=> AMP + Diphosphate + (R)-4'-Phosphopantothenoyl-L-cysteine (R04230, EC 6.3.2.51). Catalysed by phosphopantothenate---cysteine ligase (ATP): LMH87_002099.
(3) (R)-4'-Phosphopantothenoyl-L-cysteine => Pantetheine 4'-phosphate. (R)-4'-Phosphopantothenoyl-L-cysteine <=> Pantetheine 4'-phosphate + CO2 (R03269, EC 4.1.1.36). Catalysed by phosphopantothenoylcysteine decarboxylase: LMH87_003286.
(4) Pantetheine 4'-phosphate => Dephospho-CoA. Reaction R03035. No gene is listed for this step.
(5) Dephospho-CoA => CoA. ATP + Dephospho-CoA <=> ADP + CoA (R00130, EC 2.7.1.24). Catalysed by dephospho-CoA kinase: LMH87_009684.

## Further reactions
Malonyl-[acp] methyl ester => 3-Ketoglutaryl-[acp] methyl ester. Malonyl-[acp] methyl ester + Malonyl-[acyl-carrier protein] <=> 3-Ketoglutaryl-[acp] methyl ester + CO2 + Acyl-carrier protein (R10115, EC 2.3.1.179). Catalysed by 3-oxoacyl-[acyl-carrier-protein] synthase II: LMH87_003567.
3-Ketoglutaryl-[acp] methyl ester => 3-Hydroxyglutaryl-[acp] methyl ester. 3-Ketoglutaryl-[acp] methyl ester + NADPH + H+ <=> 3-Hydroxyglutaryl-[acp] methyl ester + NADP+ (R10116, EC 1.1.1.100). Catalysed by 3-oxoacyl-[acyl-carrier protein] reductase: LMH87_001153, LMH87_003394, LMH87_004478.
Glutaryl-[acp] methyl ester => 3-Ketopimeloyl-[acp] methyl ester. Glutaryl-[acp] methyl ester + Malonyl-[acyl-carrier protein] <=> 3-Ketopimeloyl-[acp] methyl ester + CO2 + Acyl-carrier protein (R10119, EC 2.3.1.179). Catalysed by 3-oxoacyl-[acyl-carrier-protein] synthase II: LMH87_003567.
3-Ketopimeloyl-[acp] methyl ester => 3-Hydroxypimeloyl-[acp] methyl ester. 3-Ketopimeloyl-[acp] methyl ester + NADPH + H+ <=> 3-Hydroxypimeloyl-[acp] methyl ester + NADP+ (R10120, EC 1.1.1.100). Catalysed by 3-oxoacyl-[acyl-carrier protein] reductase: LMH87_001153, LMH87_003394, LMH87_004478.
D-Fructose 6-phosphate => D-Mannose 6-phosphate. D-Mannose 6-phosphate <=> D-Fructose 6-phosphate (R00772, EC 5.3.1.8). Catalysed by mannose-6-phosphate isomerase: LMH87_000100.
D-Mannose 6-phosphate <=> D-Mannose 1-phosphate (R01818, EC 5.4.2.8). Catalysed by phosphomannomutase: LMH87_004106, LMH87_007385.
6-(Hydroxymethyl)-7,8-dihydropterin => Dihydropteroate. 6-(Hydroxymethyl)-7,8-dihydropterin + 4-Aminobenzoate <=> Dihydropteroate + H2O (R03066, EC 2.5.1.15). Catalysed by 2-amino-4-hydroxy-6-hydroxymethyldihydropteridine diphosphokinase / dihydropteroate synthase: LMH87_006631.
6-Hydroxymethyl-7,8-dihydropterin diphosphate => Dihydropteroate. 6-Hydroxymethyl-7,8-dihydropterin diphosphate + 4-Aminobenzoate <=> Diphosphate + Dihydropteroate (R03067, EC 2.5.1.15). Catalysed by 2-amino-4-hydroxy-6-hydroxymethyldihydropteridine diphosphokinase / dihydropteroate synthase: LMH87_006631.
Dihydropteroate => Dihydrofolate. ATP + Dihydropteroate + L-Glutamate <=> ADP + Orthophosphate + Dihydrofolate (R02237, EC 6.3.2.12, 6.3.2.17). Catalysed by folylpolyglutamate synthase: LMH87_001806, LMH87_006680, LMH87_006681; dihydrofolate synthase: LMH87_000144.
Dihydrofolate <=> Tetrahydrofolate. Tetrahydrofolate + NAD+ <=> Dihydrofolate + NADH + H+ (R00936, EC 1.5.1.3). Catalysed by dihydrofolate reductase: LMH87_003569.
Dihydrofolate <=> Tetrahydrofolate. Tetrahydrofolate + NADP+ <=> Dihydrofolate + NADPH + H+ (R00939, EC 1.5.1.3). Catalysed by dihydrofolate reductase: LMH87_003569.
2-Oxo-3-hydroxy-4-phosphobutanoate <=> O-Phospho-4-hydroxy-L-threonine. O-Phospho-4-hydroxy-L-threonine + 2-Oxoglutarate <=> 2-Oxo-3-hydroxy-4-phosphobutanoate + L-Glutamate (R05085, EC 2.6.1.52). Catalysed by phosphoserine aminotransferase: LMH87_002799.
Pyridoxine phosphate => Pyridoxal phosphate. Pyridoxine phosphate + Oxygen <=> Hydrogen peroxide + Pyridoxal phosphate (R00278, EC 1.4.3.5). Catalysed by pyridoxamine 5'-phosphate oxidase: LMH87_006358.
3-Aminopropanal => beta-Alanine. 3-Aminopropanal + NAD+ + H2O <=> beta-Alanine + NADH + H+ (R00904, EC 1.2.1.3). Catalysed by aldehyde dehydrogenase (NAD+): LMH87_003076, LMH87_005898, LMH87_007207, LMH87_011087.
8-Amino-7-(carboxyamino)nonanoate => Dethiobiotin. 8-Amino-7-(carboxyamino)nonanoate + ATP <=> Dethiobiotin + ADP + Orthophosphate (R12934, EC 6.3.3.3). Catalysed by bifunctional dethiobiotin synthetase / spermidine---8-amino-7-oxononanoate transaminase: LMH87_000367.
[Lipoyl-carrier protein E2]-N6-octanoyl-L-lysine => Enzyme N6-(dihydrolipoyl)lysine. [Lipoyl-carrier protein E2]-N6-octanoyl-L-lysine + [Fe-S] cluster scaffold protein carrying a [4Fe-4S]2+ cluster + 2 S-Adenosyl-L-methionine + 2 Reduced [2Fe-2S] ferredoxin + 8 H+ <=> Enzyme N6-(dihydrolipoyl)lysine + [Fe-S] cluster scaffold protein + 2 Hydrogen sulfide + 4 Fe2+ + 2 L-Methionine + 2 5'-Deoxyadenosine + 2 Oxidized [2Fe-2S] ferredoxin (R12423, EC 2.8.1.8). Catalysed by lipoyl synthase: LMH87_010411.
D-Ribose 5-phosphate + D-Glyceraldehyde 3-phosphate + L-Glutamine => Pyridoxal phosphate. D-Ribose 5-phosphate + D-Glyceraldehyde 3-phosphate + L-Glutamine <=> Pyridoxal phosphate + L-Glutamate + 3 H2O + Orthophosphate (R10089, EC 4.3.3.6). Catalysed by pyridoxal 5'-phosphate synthase pdxS subunit: LMH87_010253; pyridoxal 5'-phosphate synthase pdxT subunit: LMH87_010252.
7,8-Dihydroneopterin 3'-triphosphate => 7,8-Dihydroneopterin. 7,8-Dihydroneopterin 3'-triphosphate + 3 H2O <=> 7,8-Dihydroneopterin + 3 Orthophosphate (R04620, EC 3.1.3.1). Catalysed by alkaline phosphatase: LMH87_010832; alkaline phosphatase D: LMH87_002580, LMH87_007275.
Chorismate => 4-Amino-4-deoxychorismate. Chorismate + L-Glutamine <=> 4-Amino-4-deoxychorismate + L-Glutamate (R01716, EC 2.6.1.85). Catalysed by para-aminobenzoate synthetase: LMH87_007341.
4-Amino-4-deoxychorismate => 4-Aminobenzoate. 4-Amino-4-deoxychorismate <=> 4-Aminobenzoate + Pyruvate (R05553, EC 4.1.3.38). Catalysed by 4-amino-4-deoxychorismate lyase: LMH87_000126, LMH87_000863.
Phylloquinone => Phylloquinol. Phylloquinone + NADH + H+ <=> Phylloquinol + NAD+ (R03816, EC 1.6.5.2). Catalysed by NAD(P)H dehydrogenase (quinone): LMH87_005392.
Heme => Heme O. Heme + H2O + trans,trans-Farnesyl diphosphate <=> Heme O + Diphosphate (R07411, EC 2.5.1.141). Catalysed by heme o synthase: LMH87_005894.
Heme O => Heme A. Heme O + H2O + 2 Acceptor <=> Heme A + 2 Reduced acceptor (R07412, EC 1.17.99.9). Catalysed by heme a synthase: LMH87_010927.
GTP => 7,8-Dihydroneopterin 3'-triphosphate. GTP + H2O <=> 7,8-Dihydroneopterin 3'-triphosphate + Formate (R00424, EC 3.5.4.16). Catalysed by GTP cyclohydrolase IA: LMH87_002974, LMH87_004078.
4-Methyl-5-(2-phosphooxyethyl)thiazole + 4-Amino-5-hydroxymethyl-2-methylpyrimidine diphosphate => Thiamin monophosphate. 4-Amino-5-hydroxymethyl-2-methylpyrimidine diphosphate + 4-Methyl-5-(2-phosphooxyethyl)thiazole <=> Diphosphate + Thiamin monophosphate (R03223, EC 2.5.1.3). Catalysed by thiamine-phosphate diphosphorylase / hydroxyethylthiazole kinase: LMH87_004190.
Menaquinone => Menaquinol. Menaquinone + H+ + NADH <=> Menaquinol + NAD+ (R02964, EC 1.6.5.2). Catalysed by NAD(P)H dehydrogenase (quinone): LMH87_005392.
NAD+ => NADP+. ATP + NAD+ <=> ADP + NADP+ (R00104, EC 2.7.1.23). Catalysed by NAD+ kinase: LMH87_004417, LMH87_005063.
Dihydrofolate <=> Folate. Dihydrofolate + NAD+ <=> Folate + NADH + H+ (R02235, EC 1.5.1.3). Catalysed by dihydrofolate reductase: LMH87_003569.
Folate => Tetrahydrofolate. Tetrahydrofolate + 2 NAD+ <=> Folate + 2 NADH + 2 H+ (R00937, EC 1.5.1.3). Catalysed by dihydrofolate reductase: LMH87_003569.
Tetrahydrofolate <=> THF-L-glutamate. ATP + Tetrahydrofolate + L-Glutamate <=> ADP + Orthophosphate + THF-L-glutamate (R00942, EC 6.3.2.17). Catalysed by folylpolyglutamate synthase: LMH87_001806, LMH87_006680, LMH87_006681.
Folate => Tetrahydrofolate. Tetrahydrofolate + 2 NADP+ <=> Folate + 2 NADPH + 2 H+ (R00940, EC 1.5.1.3). Catalysed by dihydrofolate reductase: LMH87_003569.
Dihydrofolate <=> Folate. Dihydrofolate + NADP+ <=> Folate + NADPH + H+ (R02236, EC 1.5.1.3). Catalysed by dihydrofolate reductase: LMH87_003569.
Thiamine => 5-(2-Hydroxyethyl)-4-methylthiazole + 4-Amino-5-hydroxymethyl-2-methylpyrimidine. Thiamine + H2O <=> 4-Amino-5-hydroxymethyl-2-methylpyrimidine + 5-(2-Hydroxyethyl)-4-methylthiazole + H+ (R02133, EC 3.5.99.2). Catalysed by hydroxymethylpyrimidine/phosphomethylpyrimidine kinase / thiaminase: LMH87_004284, LMH87_010803.
4-Amino-5-hydroxymethyl-2-methylpyrimidine => 4-Amino-2-methyl-5-(phosphooxymethyl)pyrimidine. ATP + 4-Amino-5-hydroxymethyl-2-methylpyrimidine <=> ADP + 4-Amino-2-methyl-5-(phosphooxymethyl)pyrimidine (R03471, EC 2.7.1.49). Catalysed by hydroxymethylpyrimidine/phosphomethylpyrimidine kinase / thiaminase: LMH87_004284, LMH87_010803.
5-(2-Hydroxyethyl)-4-methylthiazole => 4-Methyl-5-(2-phosphooxyethyl)thiazole. ATP + 5-(2-Hydroxyethyl)-4-methylthiazole <=> ADP + 4-Methyl-5-(2-phosphooxyethyl)thiazole (R04448, EC 2.7.1.50). Catalysed by thiamine-phosphate diphosphorylase / hydroxyethylthiazole kinase: LMH87_004190.
Enzyme N6-(dihydrolipoyl)lysine <=> Enzyme N6-(lipoyl)lysine. Enzyme N6-(dihydrolipoyl)lysine + NAD+ <=> Enzyme N6-(lipoyl)lysine + NADH + H+ (R07618, EC 1.8.1.4). Catalysed by dihydrolipoyl dehydrogenase: LMH87_005806.
Pyridoxal <=> Pyridoxal phosphate. ATP + Pyridoxal <=> ADP + Pyridoxal phosphate (R00174, EC 2.7.1.35). Catalysed by pyridoxine kinase: LMH87_005573.
L-Methionine => S-Adenosyl-L-methionine. Orthophosphate + Diphosphate + S-Adenosyl-L-methionine <=> ATP + L-Methionine + H2O (R00177, EC 2.5.1.6). Catalysed by S-adenosylmethionine synthetase: LMH87_003806.
Nicotinamide => Nicotinate. Nicotinamide + H2O <=> Nicotinate + Ammonia (R01268, EC 3.5.1.19). Catalysed by nicotinamidase: LMH87_007409.
Nicotinate => Nicotinate D-ribonucleotide. Nicotinate D-ribonucleotide + Diphosphate + ADP + Orthophosphate <=> Nicotinate + 5-Phospho-alpha-D-ribose 1-diphosphate + ATP + H2O + H+ (R01724, EC 6.3.4.21). Catalysed by nicotinate phosphoribosyltransferase: LMH87_006768.
Pyridoxine <=> Pyridoxine phosphate. ATP + Pyridoxine <=> ADP + Pyridoxine phosphate (R01909, EC 2.7.1.35). Catalysed by pyridoxine kinase: LMH87_005573.
3-(4-Hydroxyphenyl)pyruvate => Homogentisate. 3-(4-Hydroxyphenyl)pyruvate + Oxygen <=> Homogentisate + CO2 (R02521, EC 1.13.11.27). Catalysed by 4-hydroxyphenylpyruvate dioxygenase: LMH87_000513.
L-Cysteine => [Enzyme]-S-sulfanylcysteine. [Enzyme]-cysteine + L-Cysteine <=> [Enzyme]-S-sulfanylcysteine + L-Alanine (R07460, EC 2.8.1.7). Catalysed by cysteine desulfurase: LMH87_004021.
Octanoic acid => [Lipoyl-carrier protein E2]-N6-octanoyl-L-lysine. ATP + Octanoic acid + Lipoyl-carrier protein E2 <=> [Lipoyl-carrier protein E2]-N6-octanoyl-L-lysine + AMP + Diphosphate (R12429, EC 6.3.1.20). Catalysed by lipoate---protein ligase: LMH87_003253.
7,8-Dihydrobiopterin => Tetrahydrobiopterin. Tetrahydrobiopterin + NADP+ <=> 7,8-Dihydrobiopterin + NADPH + H+ (R11765, EC 1.5.1.3). Catalysed by dihydrofolate reductase: LMH87_003569.
THF-polyglutamate <=> THF-polyglutamate. ATP + THF-polyglutamate(n) + L-Glutamate <=> ADP + Orthophosphate + THF-polyglutamate(n+1) (R04241, EC 6.3.2.17). Catalysed by folylpolyglutamate synthase: LMH87_001806, LMH87_006680, LMH87_006681.

The pathway described above: Biosynthesis of cofactors - Akanthomyces muscarius
KEGG pathway amus01240
Class: Pathway map

## Modules complete in this genome
Adenine ribonucleotide biosynthesis, IMP => ADP,ATP (M00049)
De novo pyrimidine biosynthesis, glutamine (+ PRPP) => UMP (M00051)
Pyrimidine ribonucleotide biosynthesis, UMP => UDP/UTP,CDP/CTP (M00052)
C1-unit interconversion, eukaryotes (M00141)
Glutathione biosynthesis, glutamate => glutathione (M00118)
Biotin biosynthesis, pimeloyl-ACP/CoA => biotin (M00123)
Heme biosynthesis, animals and fungi, glycine => heme (M00868)
Lipoic acid biosynthesis, eukaryotes, octanoyl-ACP => dihydrolipoyl-H (M00882)
Molybdenum cofactor biosynthesis, GTP => molybdenum cofactor (M00880)
NAD biosynthesis, tryptophan => quinolinate => NAD (M00912)
Pyridoxal phosphate biosynthesis, R5P + glyceraldehyde-3P + glutamine => pyridoxal-P (M00916)
Thiamine biosynthesis, pyridoxal-5P => TMP/thiamine/TPP (M00898)
